Saccharomyces cerevisiae-M-839.6428285154682 (SandraCastilloPriego/CarveFungi): Fatty acid biosynthesis
Organism: Saccharomyces cerevisiae
29 reactions and 4 genes.
The model file names no subsystems; reactions are grouped by the subsystem or pathway that their identifiers have in BiGG, VMH, KEGG or MetaCyc, so a group may be only a fragment of its pathway.

reaction | equation | compartment | EC | gene rule | PMID
UF00026_C: 3-oxoacyl-[acyl-carrier-protein] reductase (1.1.1.100) | 3-oxo-decanoyl-[acp] + NADPH(4-) + H+ → (R)-3-hydroxy-decanoyl-[acp] + NADP(3-) | cytosol | 1.1.1.100, 2.3.1.85, 2.3.1.86 | NP_012739.1 or NP_012868.1 | -
UF01996_C: enoyl-CoA hydratase (4.2.1.-|2.3.1.-) | (R)-3-hydroxy-decanoyl-[acp] + 2 H+ → H2O + (2E)-decenoyl-[acp] | cytosol | 4.2.1.-, 2.3.1.- | - | -
UF00034_C: 3-oxoacyl-[acyl-carrier-protein] reductase (1.1.1.100) | 3-oxo-stearoyl-[acp] + NADPH(4-) → (R)-3-hydroxy-stearoyl-[acp] + H+ + NADP(3-) | cytosol | 1.1.1.100 | NP_012868.1 | -
UF02004_C: enoyl-CoA hydratase (4.2.1.-|2.3.1.-) | (R)-3-hydroxy-stearoyl-[acp] + 2 H+ → H2O + (2E)-octadecenoyl-[acp] | cytosol | 4.2.1.-, 2.3.1.- | - | -
UF00038_C: 3-oxoacyl-[acyl-carrier-protein] reductase (1.1.1.100) | 3-oxo-octanoyl-[acp] + NADPH(4-) + H+ → (R)-3-hydroxy-octanoyl-[acp] + NADP(3-) | cytosol | 1.1.1.100, 2.3.1.85, 2.3.1.86 | NP_012739.1 or NP_012868.1 | -
UF02388_C: acetyl-CoA:carbon-dioxide ligase (ADP-forming) (6.4.1.2) | acetyl-CoA(4-) + ATP(4-) + hydrogencarbonate → ADP(3-) + H+ + malonyl-CoA(5-) + phosphate | cytosol | 6.4.1.2, 6.3.4.14 | NP_014413.1 | -
UF01013_C: Malonyl-CoA:[acyl-carrier-protein] S-malonyltransferase (2.3.1.39|2.3.1.85|2.3.1.86|2.3.1.-) | holo-[acp] + malonyl-CoA(5-) ⇌ coenzyme A(4-) + malonyl-[acp] | cytosol | 2.3.1.39, 2.3.1.85, 2.3.1.86, 2.3.1.- | NP_012739.1 or NP_014864.4 | -
UF00995_C: [acyl-carrier-protein] S-acetyltransferase (2.3.1.38) | holo-[acp] + acetyl-CoA(4-) ⇌ acetyl-[acp] + coenzyme A(4-) + H+ | cytosol | 2.3.1.38, 2.3.1.85, 2.3.1.86, 2.3.1.- | NP_012739.1 | -
UF01051_C: fatty-acyl-CoA synthase (2.3.1.41|2.3.1.85|2.3.1.86|2.3.1.179|2.3.1.-) | acetyl-[acp] + H+ + malonyl-[acp] → holo-[acp] + acetoacetyl-[acp] + CO2 | cytosol | 2.3.1.41, 2.3.1.85, 2.3.1.86, 2.3.1.179, 2.3.1.- | NP_012739.1 | -
UF00997_C: [acyl-carrier-protein] S-acyltransferase (3.1.38|2.3.1.85|2.3.1.86|2.3.1.-) | butyryl-[acp] + coenzyme A(4-) ⇌ holo-[acp] + butyryl-CoA(4-) | cytosol | 2.3.1.38, 2.3.1.85, 2.3.1.86, 2.3.1.- | NP_012739.1 | -
UF00999_C: [acyl-carrier-protein] S-acyltransferase (2.3.1.38|2.3.1.39) | decanoyl-[acp] + coenzyme A(4-) ⇌ holo-[acp] + decanoyl-CoA | cytosol | 2.3.1.38, 2.3.1.85, 2.3.1.86, 2.3.1.- | NP_012739.1 | -
UF01001_C: [acyl-carrier-protein] S-acyltransferase (2.3.1.38|2.3.1.39) | dodecanoyl-[acp] + coenzyme A(4-) ⇌ holo-[acp] + dodecanoyl-CoA | cytosol | 2.3.1.38, 2.3.1.85, 2.3.1.86, 2.3.1.- | NP_012739.1 | -
UF01003_C: [acyl-carrier-protein] S-acyltransferase (2.3.1.38|2.3.1.39) | palmitoyl-[acp] + coenzyme A(4-) ⇌ holo-[acp] + palmitoyl-CoA(4-) | cytosol | 2.3.1.38, 2.3.1.85, 2.3.1.86, 2.3.1.- | NP_012739.1 | -
UF01005_C: [acyl-carrier-protein] S-acyltransferase (2.3.1.38|2.3.1.39) | hexanoyl-[acp] + coenzyme A(4-) ⇌ holo-[acp] + hexanoyl-CoA(4-) | cytosol | 2.3.1.38, 2.3.1.85, 2.3.1.86, 2.3.1.- | NP_012739.1 | -
UF01007_C: [acyl-carrier-protein] S-acyltransferase (2.3.1.38|2.3.1.39) | octanoyl-[acp] + coenzyme A(4-) ⇌ holo-[acp] + octanoyl-CoA(4-) | cytosol | 2.3.1.38, 2.3.1.85, 2.3.1.86, 2.3.1.- | NP_012739.1 | -
UF01009_C: [acyl-carrier-protein] S-acyltransferase (2.3.1.38|2.3.1.39) | stearoyl-[acp] + coenzyme A(4-) ⇌ holo-[acp] + stearoyl-CoA(4-) | cytosol | 2.3.1.38, 2.3.1.85, 2.3.1.86, 2.3.1.- | NP_012739.1 | -
UF01011_C: [acyl-carrier-protein] S-acyltransferase (2.3.1.38|2.3.1.39) | tetradecanoyl-[acp] + coenzyme A(4-) ⇌ holo-[acp] + myristoyl-CoA(4-) | cytosol | 2.3.1.38, 2.3.1.85, 2.3.1.86, 2.3.1.- | NP_012739.1 | -
UF00042_C: 3-oxoacyl-[acyl-carrier-protein] reductase (1.1.1.100) | acetoacetyl-[acp] + NADPH(4-) → (R)-3-hydroxy-butanoyl-[acp] + NADP(3-) | cytosol | 1.1.1.100, 2.3.1.85, 2.3.1.86 | NP_012739.1 or NP_012868.1 | -
UF01018_C: Decanoyl-[acyl-carrier protein]:malonyl-[acyl-carrier-protein] C-acyltransferase (decarboxylating) (2.3.1.41) | decanoyl-[acp] + malonyl-[acp] → 3-oxo-dodecanoyl-[acp] + holo-[acp] + CO2 + H+ | cytosol | 2.3.1.41, 2.3.1.85, 2.3.1.86, 2.3.1.179, 2.3.1.- | NP_012739.1 | -
UF00028_C: 3-oxoacyl-[acyl-carrier-protein] reductase (1.1.1.100) | 3-oxo-dodecanoyl-[acp] + NADPH(4-) → (R)-3-hydroxy-dodecanoyl-[acp] + 2 H+ + NADP(3-) | cytosol | 1.1.1.100, 2.3.1.85, 2.3.1.86 | NP_012739.1 or NP_012868.1 | -
UF01998_C: enoyl-CoA hydratase (4.2.1.-|2.3.1.-) | (R)-3-hydroxy-dodecanoyl-[acp] + 2 H+ → H2O + (2E)-dodecenoyl-[acp] | cytosol | 4.2.1.-, 2.3.1.- | - | -
UF01020_C: dodecanoyl-[acyl-carrier-protein]:malonyl-[acyl-carrier-protein] C-acyltransferase (decarboxylating) (2.3.1.41) | dodecanoyl-[acp] + malonyl-[acp] → 3-oxo-tetradecanoyl-[acp] + holo-[acp] + CO2 + 3 H+ | cytosol | 2.3.1.41, 2.3.1.85, 2.3.1.86, 2.3.1.179, 2.3.1.- | NP_012739.1 | -
UF00036_C: 3-oxoacyl-[acyl-carrier-protein] reductase (1.1.1.100) | 3-oxo-tetradecanoyl-[acp] + NADPH(4-) → (R)-3-hydroxy-tetradecanoyl-[acp] + H+ + NADP(3-) | cytosol | 1.1.1.100, 2.3.1.85, 2.3.1.86 | NP_012739.1 or NP_012868.1 | -
UF02006_C: enoyl-CoA hydratase (4.2.1.-|2.3.1.-) | (R)-3-hydroxy-tetradecanoyl-[acp] + 4 H+ → H2O + (2E)-tetradecenoyl-[acp] | cytosol | 4.2.1.-, 2.3.1.- | - | -
UF01027_C: butyryl-[acyl-carrier protein]:malonyl-[acyl-carrier-protein] C-acyltransferase (decarboxylating) (2.3.1.41) | butyryl-[acp] + malonyl-[acp] + H+ → 3-oxo-hexanoyl-[acp] + holo-[acp] + CO2 | cytosol | 2.3.1.41, 2.3.1.85, 2.3.1.86, 2.3.1.179, 2.3.1.- | NP_012739.1 | -
UF00037_C: 3-oxoacyl-[acyl-carrier-protein] reductase (1.1.1.100) | 3-oxo-hexanoyl-[acp] + NADPH(4-) + H+ → (R)-3-hydroxy-hexanoyl-[acp] + NADP(3-) | cytosol | 1.1.1.100, 2.3.1.85, 2.3.1.86 | NP_012739.1 or NP_012868.1 | -
UF01053_C: Tetradecanoyl-[acyl-carrier protein]:malonyl-[acyl-carrier-protein] C-acyltransferase (decarboxylating) (2.3.1.86) | tetradecanoyl-[acp] + malonyl-[acp] + H+ → 3-oxo-hexadecanoyl-[acp] + holo-[acp] + CO2 | cytosol | 2.3.1.41, 2.3.1.85, 2.3.1.86, 2.3.1.179, 2.3.1.- | NP_012739.1 | -
UF00031_C: 3-oxoacyl-[acyl-carrier-protein] reductase (1.1.1.100) | 3-oxo-hexadecanoyl-[acp] + NADPH(4-) → (R)-3-hydroxy-palmitoyl-[acp] + 3 H+ + NADP(3-) | cytosol | 1.1.1.100, 2.3.1.85, 2.3.1.86 | NP_012739.1 or NP_012868.1 | -
UF02001_C: enoyl-CoA hydratase (4.2.1.-|2.3.1.-) | (R)-3-hydroxy-palmitoyl-[acp] + 2 H+ → H2O + (2E)-hexadecenoyl-[acp] | cytosol | 4.2.1.-, 2.3.1.- | - | -